1806053.29 (emmamglass/PATHGENN): Taurine and hypotaurine metabolism
Organism: Corynebacterium diphtheriae bv. mitis
3 reactions and 3 genes.
The model file names no subsystems; reactions are grouped by the subsystem or pathway that their identifiers have in BiGG, VMH, KEGG or MetaCyc, so a group may be only a fragment of its pathway.
Gene identifiers with a prefix, such as cdi:DIP2055, appear to be sequence matches in KEGG and can belong to other species.

reaction | equation | compartment | EC | gene rule | PMID
rxn34298_c: Acetyl-Coa:Phosphate Acetyltransferase | Phosphate + Acetyl-CoA ⇌ Acetylphosphate + CoA | cytosol | 2.3.1.8 | cdi:DIP2055 | -
rxn34299_c: Acetate Kinase (Ec:2.7.2.1) | ATP + Acetate ⇌ ADP + Acetylphosphate | cytosol | 2.7.2.1, 2.7.2.15 | cdh:CDB402_1909 | -
rxn06025_c: (5-L-Glutamyl)-Peptide:Taurine 5-Glutamyltransferase | Taurine + (5-L-Glutamyl)-peptide ⇌ 5-Glutamyl-taurine + Peptide | cytosol | 2.3.2.2 | hpaz:K756_11830 | -